1263008.0 (lanl/friendlyNets): Cysteine and methionine metabolism
Organism: Firmicutes bacterium CAG:194
14 reactions and 13 genes.
The model file names no subsystems; reactions are grouped by the subsystem or pathway that their identifiers have in BiGG, VMH, KEGG or MetaCyc, so a group may be only a fragment of its pathway.

1. acetyl-CoA:L-serine O-acetyltransferase, EC 2.3.1.30
   Acetyl-CoA + L-Serine => CoA + O-Acetyl-L-serine  (cytosol)
   Genes: CCZ29495.1 or CCZ28491.1

2. O3-acetyl-L-serine:hydrogen-sulfide 2-amino-2-carboxyethyltransferase, EC 2.5.1.47, 2.5.1.65
   H2S + O-Acetyl-L-serine => Acetate + L-Cysteine  (cytosol)
   Genes: CCZ29293.1

3. O-Acetyl-L-homoserine succinate-lyase (adding cysteine), EC 2.5.1.48
   L-Cysteine + O-Acetyl-L-homoserine <=> Acetate + H+ + Cystathionine  (cytosol)
   Genes: CCZ27713.1

4. RXN-721
   L-Cysteine + O-Acetyl-L-homoserine <=> (2R)-2-azaniumyl-4-{[(2R)-2-azaniumyl-2-carboxylatoethyl]sulfanyl}butanoate + Acetate + H+  (cytosol)
   Genes: CCZ27713.1

5. O-Succinyl-L-homoserine succinate-lyase (adding cysteine), EC 2.5.1.48, 4.2.99.9
   L-Cysteine + O-Succinyl-L-homoserine <=> Succinate + H+ + (2R)-2-azaniumyl-4-{[(2R)-2-azaniumyl-2-carboxylatoethyl]sulfanyl}butanoate  (cytosol)
   Genes: CCZ27713.1 or CCZ29393.1 or CCZ28428.1

6. L-Cysteine:2-oxoglutarate aminotransferase, EC 2.6.1.1, 2.6.1.3
   2-Oxoglutarate + L-Cysteine <=> Mercaptopyruvate + L-Glutamate  (cytosol)
   Genes: CCZ29537.1 or CCZ27967.1 or CCZ27666.1 or CCZ28830.1

7. O-acetyl-L-homoserine acetate-lyase (L-homocysteine forming)
   O-Acetyl-L-homoserine + H2S2O3 + trdrd => Acetate + H+ + Sulfite + Homocysteine + trdox  (cytosol)
   Genes: CCZ29393.1 or CCZ28428.1

8. 5-Methyltetrahydrofolate:L-homocysteine S-methyltransferase, EC 2.1.1.13
   Homocysteine + 5-Methyltetrahydrofolate <=> L-Methionine + Tetrahydrofolate  (cytosol)
   Genes: CCZ28777.1

9. ATP:L-methionine S-adenosyltransferase, EC 2.5.1.6
   H2O + ATP + L-Methionine => Phosphate + PPi + S-Adenosyl-L-methionine + H+  (cytosol)
   Genes: CCZ28254.1

10. O-acetyl-L-homoserine:hydrogen sulfide S-(3-amino-3-carboxypropyl)transferase, EC 2.5.1.49, 4.2.99.10
   H2S + O-Acetyl-L-homoserine => Acetate + Homocysteine  (cytosol)
   Genes: CCZ29393.1 or CCZ28428.1

11. Succinyl-CoA:L-homoserine O-succinyltransferase, EC 2.3.1.46
   Succinyl-CoA + L-Homoserine => CoA + O-Succinyl-L-homoserine  (cytosol)
   Genes: CCZ29009.1

12. O4-succinyl-L-homoserine:hydrogen sulfide S-(3-amino-3-carboxypropyl)transferase, EC 2.5.1.-, 2.5.1.48
   O-Succinyl-L-homoserine + H2S => Succinate + Homocysteine  (cytosol)
   Genes: CCZ27713.1 or CCZ29393.1 or CCZ28428.1

13. O-Succinyl-L-homoserine succinate-lyase (deaminating; 2-oxobutanoate-forming), EC 2.5.1.48, 4.3.1.-
   H2O + O-Succinyl-L-homoserine => NH3 + Succinate + H+ + 2-Oxobutyrate  (cytosol)
   Genes: CCZ27713.1

14. S-Adenosyl-L-homocysteine hydrolase, EC 3.3.1.1
   H2O + S-Adenosyl-homocysteine => Homocysteine + Adenosine  (cytosol)